Alternate Carbon Metabolism in an organism or community that the file does not name
Subsystem of l_rhamnosus_GG (BioSystemsUM/lab_models), a genome-scale metabolic model of an organism or community that the file does not name. It holds 46 reactions and 75 genes.
The model file names no subsystems; reactions are grouped by the subsystem or pathway that their identifiers have in BiGG, VMH, KEGG or MetaCyc, so a group may be only a fragment of its pathway.

reaction | equation | compartment | EC | gene rule | PMID
Glucuronate isomerase (D-glucuronate) | D-Glucuronate ⇌ D-Fructuronate | cytoplasm | 5.3.1.12 | LG00054 | -
Mannonate oxidoreductase | D-Mannonate + Nicotinamide adenine dinucleotide ⇌ D-Fructuronate + H+ + Nicotinamide adenine dinucleotide - reduced | cytoplasm | 1.1.1.57 | LG00057 | -
2-O-alpha-mannosyl-6-phosphate-D-glycerate hydrolase | H2O + 2(alpha-D-Mannosyl-6-phosphate)-D-glycerate → (R)-Glycerate + D-Mannose 6-phosphate | cytoplasm | 3.2.1.170 | LG00093 or LG02677 or LG01324 or LG02944 | -
Ribokinase | ATP + D-Ribose → ADP + H+ + Alpha-D-Ribose 5-phosphate | cytoplasm | 2.7.1.15 | LG00373 | -
Phosphopentomutase | Alpha-D-Ribose 1-phosphate ⇌ Alpha-D-Ribose 5-phosphate | cytoplasm | 5.4.2, 5.4.2.2, 5.4.2.7 | LG02390 or LG00921 or LG00322 or LG00427 | -
Xylulokinase | ATP + D-Xylulose ⇌ ADP + H+ + D-Xylulose 5-phosphate | cytoplasm | 2.7.1.17 | LG02743 | -
L-ribulose-phosphate 4-epimerase | L-Ribulose 5-phosphate ⇌ D-Xylulose 5-phosphate | cytoplasm | 5.1.3.4 | LG02374 | -
Phosphopentomutase 2 (deoxyribose) | 2-Deoxy-D-ribose 1-phosphate ⇌ 2-Deoxy-D-ribose 5-phosphate | cytoplasm | 5.4.2.7 | LG00322 or LG00427 | -
Deoxyribose-phosphate aldolase | 2-Deoxy-D-ribose 5-phosphate ⇌ Acetaldehyde + Glyceraldehyde 3-phosphate | cytoplasm | 4.1.2.4 | LG00321 | -
UDPglucose 4-epimerase | UDPglucose ⇌ UDPgalactose | cytoplasm | 5.1.3.2 | LG00441 | -
UDPglucose--hexose-1-phosphate uridylyltransferase | Alpha-D-Galactose 1-phosphate + UDPglucose ⇌ D-Glucose 1-phosphate + UDPgalactose | cytoplasm | 2.7.7.12 | LG00655 | -
Phosphoglucomutase | D-Glucose 1-phosphate ⇌ Alpha-D-glucose 6 phosphate | cytoplasm | 5.4.2.2, 5.4.2.5, 5.4.2.8 | LG00921 | -
2-dehydro-D-gluconate reductase (NADPH) | D Gluconate + Nicotinamide adenine dinucleotide phosphate ⇌ 2-Dehydro-D-gluconate + H+ + Nicotinamide adenine dinucleotide phosphate - reduced | cytoplasm | 1.1.1.215 | LG00225 | -
L-xylulose 5-phosphate 3-epimerase | L-Ribulose 5-phosphate ⇌ L-Xylulose 5-phosphate | cytoplasm | 5.-.-.-, 5.1.3.22 | LG02725 | -
Gamma-glutamyl-gamma-aminobutyric acid hydrolase | Gamma-glutamyl-gamma aminobutyric acid + H2O ⇌ 4-Aminobutanoate + L-Glutamate | cytoplasm | 3.5.1.94 | LG01251 | -
2-Inosose dehydratase | 2-Inosose → 3D-3,5/4-Trihydroxycyclohexane-1,2-dione + H2O | cytoplasm | 4.2.1.44 | LG00284 or LG00268 | -
Beta-fructofuranosidase | H2O + Sucrose 6-phosphate → Beta-D-fructose + Alpha-D-glucose 6 phosphate | cytoplasm | 3.2.1.26 | LG01685 | -
2,5-diketo-D-gluconate reductase (NADPH) | 2,5-diketo-D-gluconate + H+ + Nicotinamide adenine dinucleotide phosphate - reduced → 5-Dehydro-D-gluconate + Nicotinamide adenine dinucleotide phosphate | cytoplasm | 1.1.1, 1.1.1.215 | LG00225 | -
D-mannonate hydrolyase | D-Mannonate ⇌ 2-Dehydro-3-deoxy-D-gluconate + H2O | cytoplasm | 4.2.1.8 | LG00056 | -
2-dehydro-3-deoxygluconokinase | 2-Dehydro-3-deoxy-D-gluconate + ATP ⇌ 2-Dehydro-3-deoxy-D-gluconate 6-phosphate + ADP + H+ | cytoplasm | 2.7.1.178, 2.7.1.45 | LG00060 | -
Glycerol kinase | ATP + Glycerol → ADP + Glycerol 3-phosphate + H+ | cytoplasm | 2.7.1.30 | LG00644 or LG02650 or LG02899 | -
Trehalose-6-phosphate hydrolase | H2O + Alpha,alpha-Trehalose 6-phosphate → Alpha-D-glucose 6 phosphate + Alpha D-glucose | cytoplasm | 3.2.1.122, 3.2.1.93 | LG02701 or LG00602 | -
L-fuculose 1-phosphate aldolase | L-Fuculose 1-phosphate → Dihydroxyacetone phosphate + L-Lactaldehyde | cytoplasm | 4.1.2.17 | LG02681 | -
Propionate kinase | ATP + Propanoate ⇌ ADP + Propanoyl phosphate | cytoplasm | 2.7.2.15 | LG00977 or LG00190 or LG02183 | -
Phosphate acetyltransferase | Phosphate + Propanoyl-CoA ⇌ Coenzyme A + Propanoyl phosphate | cytoplasm | 2.3.1.222, 2.3.1.8 | LG00959 | -
Deoxyribokinase | ATP + Deoxyribose → 2-Deoxy-D-ribose 5-phosphate + ADP + H+ | cytoplasm | 2.7.1.15 | LG00373 | -
Fructose-1-phosphate kinase | ATP + D-Fructose 1-phosphate → ADP + Beta-D-Fructose 1,6-bisphosphate + H+ | cytoplasm | 2.7.1.56 | LG00893 or LG01360 or LG02640 or LG00718 | -
Dihydroxyacetone phosphotransferase | Dihydroxyacetone + Phosphoenolpyruvate → Dihydroxyacetone phosphate + Pyruvate | cytoplasm | 2.7.1.121 | LG00498 or LG01376 | -
Mannitol-1-phosphate 5-dehydrogenase | D-Mannitol 1-phosphate + Nicotinamide adenine dinucleotide ⇌ Beta-D-Fructose 6-phosphate + H+ + Nicotinamide adenine dinucleotide - reduced | cytoplasm | 1.1.1.17 | LG02909 | -
3-keto-L-gulonate 6-phosphate decarboxylase | 3-keto-L-gulonate-6-phosphate + H+ → CO2 + L-Xylulose 5-phosphate | cytoplasm | 4.1.1.85 | LG02728 | -
Sorbitol-6-phosphate dehydrogenase | Nicotinamide adenine dinucleotide + D-Sorbitol 6-phosphate → Beta-D-Fructose 6-phosphate + H+ + Nicotinamide adenine dinucleotide - reduced | cytoplasm | 1.1.1.140 | LG00342 | -
Glucuronate isomerase (D-galacturonate) | D-Galacturonate ⇌ D-Tagaturonate | cytoplasm | 5.3.1.12 | LG00054 | -
2-Deoxy-5-Keto-D-gluconate kinase | ATP + 2-Deoxy-5-keto-D-gluconic acid → ADP + 2-Deoxy-5-keto-D-gluconic acid 6-phosphate + H+ | cytoplasm | 2.7.1.92 | LG00264 | -
2-Deoxy-5-keto-D-gluconate 6-phosphate aldolase | 2-Deoxy-5-keto-D-gluconic acid 6-phosphate → Dihydroxyacetone phosphate + Malonate semialdehyde | cytoplasm | 4.1.2.29 | LG00269 | -
Arbutin 6-phosphate glucohydrolase | Arbutin 6-phosphate + H2O → Beta D glucose 6 phosphate + Hydroquinone | cytoplasm | 3.2.1.86 | LG02191 or LG02190 or LG02535 or LG01064 or LG01945 or LG02672 or LG00095 or LG02553 or LG01691 or LG01271 or LG00163 | -
N-acetylglucosamine-6-phosphate deacetylase | N-Acetyl-D-glucosamine 6-phosphate + H2O → Acetate + D-Glucosamine 6-phosphate | cytoplasm | 3.5.1.25 | LG00084 or LG01862 or LG00939 or LG00334 | -
Maltose O-acetyltransferase | Acetyl-CoA + Maltose → Acetyl-maltose + Coenzyme A | cytoplasm | 2.3.1.79 | LG00039 | -
N-acetylmuramate 6-phosphate hydrolase | N-Acetyl-D-glucosamine 6-phosphate + D-Lactate ⇌ N-acetylmuramate 6-phosphate + H2O | cytoplasm | 4.2.1.126 | LG00126 or LG02775 or LG00375 | -
Phosphofructokinase | ATP + D-Tagatose 6-phosphate → ADP + H+ + D-Tagatose 1,6-biphosphate | cytoplasm | 2.7.1.11, 2.7.1.144, 2.7.1.56 | LG00718 or LG01360 or LG02640 or LG00893 or LG00341 or LG01374 | -
Tagatose-bisphosphate aldolase | D-Tagatose 1,6-biphosphate → Dihydroxyacetone phosphate + Glyceraldehyde 3-phosphate | cytoplasm | 4.1.2.40 | LG00665 or LG02575 | -
Cellobiose hydrolase | 6-Phospho-beta-D-glucosyl-(1,4)-D-glucose + H2O → Beta D glucose 6 phosphate + Beta-D-Glucose | cytoplasm | 3.2.1.86 | LG01064 or LG02190 or LG02672 or LG02553 or LG02535 or LG01945 or LG02191 or LG00095 or LG01691 or LG01271 or LG00163 | -
L-rhamnose isomerase | L-Rhamnose ⇌ L-Rhamnulose | cytoplasm | 5.3.1.14 | LG01595 | -
Rhamnulokinase | ATP + L-Rhamnulose → ADP + H+ + L-Rhamnulose 1-phosphate | cytoplasm | 2.7.1.5 | LG00664 or LG02684 | -
Rhamnulose-1-phosphate aldolase | L-Rhamnulose 1-phosphate → Dihydroxyacetone phosphate + L-Lactaldehyde | cytoplasm | 4.1.2.19 | LG01147 or LG02241 | -
Galactokinase | Alpha D galactose + ATP → ADP + Alpha-D-Galactose 1-phosphate + H+ | cytoplasm | 2.7.1.6 | LG00185 | -
Allose 6-phosphate isomerase | D-Allose 6-phosphate ⇌ Allulose 6-phosphate | cytoplasm | 5.3.1.6 | LG00373 or LG02699 | -